One subsystem of Path2Models BMID000000140505, a genome-scale metabolic model of Escherichia coli (strain B / REL606): 1 reaction and 1 gene.
The model assigns no subsystems; reactions are grouped by the KEGG pathway of their KEGG reaction, so a group may be only a fragment of its pathway. Arrows are two-way because the pipeline did not curate directions.

1. MNXR17580_i, EC 3.2.1.31
   H2O + MNXM9339 <=> D-glucopyranuronate + MNXM9322  (intracellular)
   Genes: ECB_01586

Subsystem: Glycosaminoglycan degradation